purine metabolism in an organism or community that the file does not name
Subsystem of purine metabolism (elixir2026-project22/automatic_layout_following_our_rules), a genome-scale metabolic model of an organism or community that the file does not name. It holds 103 reactions.

- NADH + Caffeine + O2 + H+ <=> H2O + formaldehyde + NAD+ + Theobromine in the default. BR50577-a (EC 1.14.13.128, 1.14.13.178), no gene assigned.
- O2 + NADPH + Theobromine + H+ <=> H2O + formaldehyde + NADP+ + 7-methylxanthine in the default. BR50580 (EC 1.14.13.179), no gene assigned. KEGG R07962.
- NADH + O2 + H+ + paraxanthine <=> H2O + formaldehyde + NAD+ + 7-methylxanthine in the default. BR50579-a (EC 1.14.13.128, 1.14.13.178), no gene assigned.
- Caffeine + O2 + NADPH + H+ <=> H2O + formaldehyde + NADP+ + paraxanthine in the default. BS417832 (EC 1.14.13.128), no gene assigned. KEGG R07939.
- NADP+ + NADPH + xanthine <=> 7-methylxanthine in the default. NODE_11602 (EC 1.14.13.128), no gene assigned.
- H2O + ATP <=> phosphate + ADP in the default. BR22769 (EC 2.4.2.12, 2.4.99.26, 2.7.4.3, 3.1.11.5, 3.1.15.1, 3.1.3.1, 3.1.3.10, 3.1.3.2, 3.1.3.25, 3.1.3.26, 3.1.3.41, 3.1.3.48, 3.1.3.49, 3.1.3.5, 3.1.3.8, 3.1.4.12, 3.1.4.16, 3.1.4.37, 3.4.21.53, 3.4.24.56, 3.4.25.2, 3.6.1.1, 3.6.1.10, 3.6.1.15, 3.6.1.25, 3.6.1.28, 3.6.1.42, 3.6.1.45, 3.6.1.5, 3.6.1.6, 3.6.1.9, 3.6.4.10, 3.6.4.6, 3.6.4.7, 3.6.5.3, 3.6.5.4, 3.6.5.5, 3.6.5.6, 5.6.1.1, 5.6.1.10, 5.6.1.5, 5.6.2.2, 5.6.2.3, 5.6.2.4, 5.6.2.5, 5.6.2.6, 5.6.2.7, 6.3.2.6, 7.1.2.1, 7.1.2.2, 7.2.2.1, 7.2.2.10, 7.2.2.13, 7.2.2.6, 7.3.2.7, 7.4.2.10, 7.4.2.3, 7.4.2.4, 7.4.2.5, 7.4.2.8, 7.5.2.1, 7.6.2.1, 7.6.2.2, 7.6.2.9), no gene assigned. KEGG R00086.
- phosphate + AMP <=> adenine + alpha-D-ribose 1,5-bisphosphate in the default. BR50875 (EC 2.4.2.57), no gene assigned.
- H2O + adenosine <=> adenine + D-ribose in the default. BR16044 (EC 3.2.2.1, 3.2.2.16, 3.2.2.2, 3.2.2.22, 3.2.2.3, 3.2.2.30, 3.2.2.7, 3.2.2.8, 3.2.2.9), no gene assigned. Rhea 18669, 18670; KEGG R01245.
- adenine + 2-deoxy-D-ribose 1-phosphate <=> phosphate + 2'-deoxyadenosine in the default. BS323171 (EC 2.4.2.1, 2.4.2.28), no gene assigned.
- 2'-deoxyadenosine + ATP <=> dAMP + ADP in the default. BR47802 (EC 2.7.1.113, 2.7.1.145, 2.7.1.20, 2.7.1.21, 2.7.1.74, 2.7.1.76), no gene assigned. KEGG R02089.
- dAMP + ATP <=> ADP + dADP in the default. BR48070 (EC 2.7.4.11, 2.7.4.13, 2.7.4.14, 2.7.4.3, 2.7.4.4, 2.7.4.9), no gene assigned. KEGG R01547.
- ADP + reduced glutaredoxin-like protein <=> oxidized glutaredoxin-like protein + dADP in the default. NODE_4309 (EC 1.17.4.1), no gene assigned.
- GDP + reduced glutaredoxin-like protein <=> dGDP + oxidized glutaredoxin-like protein in the default. NODE_4313 (EC 1.17.4.1), no gene assigned.
- GDP + thioredoxin <=> H2O + dGDP + thioredoxin disulfide in the default. BS287796 (EC 1.17.4.1, 1.17.4.2), no gene assigned. KEGG R02019.
- ATP + dGMP <=> dGDP + ADP in the default. BR47842 (EC 2.7.4.12, 2.7.4.13, 2.7.4.25, 2.7.4.8, 2.7.4.9), no gene assigned. KEGG R02090.
- dGDP + ATP <=> dGTP + ADP in the default. BS358247 (EC 2.7.4.6), no gene assigned. KEGG R01857.
- GTP + thioredoxin <=> dGTP + H2O + thioredoxin disulfide in the default. BS287788 (EC 1.17.4.2), no gene assigned. KEGG R02020.
- dGTP + H2O <=> diphosphate + dGMP in the default. BS141253 (EC 3.6.1.23, 3.6.1.55, 3.6.1.56, 3.6.1.65, 3.6.1.66, 3.6.1.9), no gene assigned. KEGG R01855.
- 2'-deoxyguanosine + ATP <=> ADP + dGMP in the default. BR47726 (EC 2.7.1.113, 2.7.1.145, 2.7.1.21, 2.7.1.73, 2.7.1.74, 2.7.1.76), no gene assigned. KEGG R01967.
- dGTP + H2O <=> 2'-deoxyguanosine + tripolyphosphate in the default. BR15965 (EC 3.1.5.1), no gene assigned. KEGG R01856.
- 2'-deoxyguanosine + phosphate <=> guanine + 2-deoxy-D-ribose 1-phosphate in the default. BS323208 (EC 2.4.2.15), no gene assigned.
- phosphate + guanosine <=> guanine + alpha-D-ribose 1-phosphate in the default. BR44271 (EC 2.4.2.1, 2.4.2.15, 2.4.2.28, 2.4.2.3), no gene assigned. KEGG R02147.
- H2O + guanosine <=> guanine + D-ribose in the default. BS214500 (EC 3.2.2.1, 3.2.2.2, 3.2.2.7, 3.2.2.8), no gene assigned. Rhea 30771, 30772; KEGG R01677.
- H2O + guanine <=> xanthine + NH3 in the default. BR22740 (EC 3.5.4.3, 3.5.4.32, 3.5.4.4), no gene assigned. KEGG R01676.
- H2O + NAD+ + hypoxanthine <=> NADH + xanthine + H+ in the default. BS359314 (EC 1.17.1.4, 1.17.3.2), no gene assigned. KEGG R01768.
- XMP + diphosphate <=> 5-phospho-alpha-D-ribose 1-diphosphate + xanthine in the default. BR47505 (EC 2.4.2.22, 2.4.2.7, 2.4.2.8), no gene assigned. KEGG R02142.
- L-glutamate + 5-phosphoribosylamine + diphosphate <=> 5-phospho-alpha-D-ribose 1-diphosphate + H2O + L-glutamine in the default. BR44270 (EC 2.4.2.14), no gene assigned. KEGG R01072.
- IMP + diphosphate <=> 5-phospho-alpha-D-ribose 1-diphosphate + hypoxanthine in the default. BR47537 (EC 2.4.2.22, 2.4.2.7, 2.4.2.8), no gene assigned. KEGG R01132.
- 5-phospho-alpha-D-ribose 1-diphosphate + AMP <=> adenine + diphosphate in the default. NODE_6206 (EC 2.4.2.7), no gene assigned.
- H2O + AMP <=> adenine + D-ribose 5-phosphate in the default. BR19230 (EC 3.2.2.1, 3.2.2.4), no gene assigned. KEGG R00182.
- phosphate + adenosine <=> adenine + alpha-D-ribose 1-phosphate in the default. BS323170 (EC 2.4.2.1, 2.4.2.28, 2.4.2.44), no gene assigned. KEGG R01561.
- H2O + adenine => NH3 + hypoxanthine in the default. BR19264 (EC 3.5.4.2, 3.5.4.4), no gene assigned. KEGG R01244.
- phosphate + Inosine <=> alpha-D-ribose 1-phosphate + hypoxanthine in the default. BS323149 (EC 2.4.2.1, 2.4.2.28, 2.4.2.3, 2.4.2.44), no gene assigned. KEGG R01863.
- alpha-D-ribose 1-phosphate <=> D-ribose 5-phosphate in the default. BR23 (EC 5.4.2.7), no gene assigned. KEGG R01057.
- H2O + ADP-ribose <=> AMP + D-ribose 5-phosphate in the default. BR22753 (EC 3.6.1.13, 3.6.1.53), no gene assigned. KEGG R01054.
- Xanthosine <=> phosphate + alpha-D-ribose 1-phosphate + xanthine in the default. NODE_4361 (EC 2.4.2.1), no gene assigned.
- H2O + NAD+ + xanthine <=> NADH + Urate + H+ in the default. BR48027 (EC 1.17.1.4, 1.17.3.2), no gene assigned. KEGG R02103.
- H2O + NAD+ + 6,8-dihydroxypurine <=> NADH + Urate in the default. BS359316 (EC 1.17.1.4), no gene assigned.
- xanthine <=> 5-ureido-4-imidazole carboxylate in the default. NODE_4449, no gene assigned.
- 5-ureido-4-imidazole carboxylate <=> 5-amino-4-imidazole carboxylate + CO2 + NH3 in the default. NODE_4445 (EC 3.5.1.-), no gene assigned.
- 5-amino-4-imidazole carboxylate <=> CO2 + 4-aminoimidazole in the default. NODE_4439, no gene assigned.
- H2O + 4-aminoimidazole <=> NH3 + imidazolinone in the default. BR22745 (EC 3.5.4.8), no gene assigned. KEGG R04731.
- imidazolinone <=> Formiminoglycine in the default. NODE_8924 (EC 3.5.2.-), no gene assigned.
- 5-formimidoyltetrahydrofolate + glycine <=> tetrahydrofolate + Formiminoglycine in the default. BR43943 (EC 2.1.2.4), no gene assigned. KEGG R02729.
- H2O + 5,10-methylenetetrahydrofolate + glycine <=> L-serine + tetrahydrofolate in the default. BR40573 (EC 2.1.2.1), no gene assigned. KEGG R00945.
- L-serine <=> pyruvate + NH3 in the default. BR22832 (EC 4.1.99.1, 4.1.99.2, 4.2.1.20, 4.2.1.22, 4.2.3.1, 4.3.1.15, 4.3.1.17, 4.3.1.18, 4.3.1.19, 4.3.1.9, 5.1.1.10, 5.1.1.18), no gene assigned. KEGG R00220.
- oxidized ferredoxin + pyruvate + CoA <=> acetyl-CoA + reduced ferredoxin + CO2 + 2 H+ in the default. BR29433 (EC 1.2.7.1, 1.2.7.11, 1.2.7.7), no gene assigned. KEGG R01196.
- phosphate + acetyl-CoA <=> acetyl phosphate + CoA in the default. BR44082 (EC 2.3.1.19, 2.3.1.222, 2.3.1.8), no gene assigned. KEGG R00230.
- H2O + NH3 + acetyl phosphate + thioredoxin disulfide <=> phosphate + glycine + thioredoxin in the default. BR47373 (EC 1.21.4.2), no gene assigned. KEGG R07226.
- 5-phosphoribosylamine + glycine + ATP <=> phosphate + beta-glycinamide ribonucleotide + ADP in the default. BR134 (EC 6.3.4.13), no gene assigned. KEGG R04144.
- beta-glycinamide ribonucleotide + ATP + formate <=> phosphate + ADP + formylglycinamide ribonucleotide in the default. BR53149 (EC 6.3.1.21), no gene assigned. KEGG R06974.
- 10-formyltetrahydrofolate + beta-glycinamide ribonucleotide <=> tetrahydrofolate + formylglycinamide ribonucleotide in the default. BR43941 (EC 2.1.2.2), no gene assigned. KEGG R04325.
- 10-formyltetrahydrofolate + 5-aminoimidazole-4-carboxamide ribonucleotide <=> tetrahydrofolate + 5-Formamido-1-(5-phosphoribosyl)imidazole-4-carboxamide in the default. BR43942 (EC 2.1.2.3), no gene assigned. KEGG R04560.
- 5-aminoimidazole-4-carboxamide ribonucleotide + ATP + formate <=> phosphate + ADP + 5-Formamido-1-(5-phosphoribosyl)imidazole-4-carboxamide in the default. BR50732 (EC 6.3.4.23), no gene assigned. KEGG R06975.
- IMP + H2O <=> 5-Formamido-1-(5-phosphoribosyl)imidazole-4-carboxamide in the default. BR19263 (EC 3.5.4.10), no gene assigned. KEGG R01127.
- H2O + ATP + formylglycinamide ribonucleotide + L-glutamine <=> L-glutamate + phosphate + ADP + 2-(formamido)-N1-(5-phosphoribosyl)acetamidine in the default. BR150 (EC 6.3.5.3), no gene assigned. KEGG R04463.
- H2O + XMP + ATP + L-glutamine <=> L-glutamate + GMP + AMP + diphosphate in the default. BR149 (EC 6.3.5.2), no gene assigned. KEGG R01231.
- H2O + cGMP <=> GMP in the default. BR15958 (EC 3.1.4.1, 3.1.4.16, 3.1.4.17, 3.1.4.35, 3.1.4.53), no gene assigned. KEGG R01234.
- ATP + guanosine <=> GMP + ADP in the default. BS353783 (EC 2.7.1.113, 2.7.1.145, 2.7.1.21, 2.7.1.73, 2.7.1.76), no gene assigned. KEGG R01228.
- H2O + GMP <=> phosphate + guanosine in the default. BS401104 (EC 3.1.3.1, 3.1.3.104, 3.1.3.2, 3.1.3.25, 3.1.3.5, 3.1.3.6, 3.1.3.89, 3.6.1.11), no gene assigned. KEGG R01227.
- H2O + guanosine <=> Xanthosine + NH3 in the default. BR22736 (EC 3.5.4.15, 3.5.4.3, 3.5.4.4), no gene assigned. KEGG R02145.
- H2O + XMP <=> phosphate + Xanthosine in the default. BS383410 (EC 3.1.3.104, 3.1.3.5), no gene assigned. KEGG R02719.
- H2O + Xanthosine <=> D-ribose + xanthine in the default. BS214506 (EC 3.2.2.1, 3.2.2.2, 3.2.2.3, 3.2.2.8), no gene assigned. Rhea 27994, 27995; KEGG R02143.
- H2O + Inosine <=> D-ribose + hypoxanthine in the default. BR16042 (EC 3.2.2.1, 3.2.2.2, 3.2.2.3, 3.2.2.7, 3.2.2.8), no gene assigned. Rhea 16657, 16658; KEGG R01770.
- phosphate + deoxyinosine <=> 2-deoxy-D-ribose 1-phosphate + hypoxanthine in the default. NODE_4373 (EC 2.4.2.1), no gene assigned.
- 2-deoxy-D-ribose 1-phosphate <=> 2-deoxy-D-ribose 5-phosphate in the default. BS1184 (EC 5.4.2.2, 5.4.2.7, 5.4.2.8), no gene assigned. KEGG R02749.
- 2-deoxy-D-ribose 5-phosphate <=> D-glyceraldehyde 3-phosphate + acetaldehyde in the default. BR371 (EC 4.1.2.4), no gene assigned. KEGG R01066.
- purine + oxidized electron donor <=> reduced electron acceptor + hypoxanthine in the default. NODE_4393, no gene assigned.
- hypoxanthine <=> 6,8-dihydroxypurine in the default. NODE_4453 (EC 1.17.1.4), no gene assigned.
- 8-hydroxypurine <=> 6,8-dihydroxypurine in the default. NODE_4455, no gene assigned.
- GMP + ATP <=> GDP + ADP in the default. BR47853 (EC 2.7.4.4, 2.7.4.8, 2.7.4.9), no gene assigned. KEGG R00332.
- IMP + NADPH <=> GMP + NADP+ + NH3 in the default. NODE_7841 (EC 1.7.1.7), no gene assigned.
- 5-phospho-alpha-D-ribose 1-diphosphate + guanine <=> GMP + diphosphate in the default. BS354829 (EC 2.4.2.22, 2.4.2.8), no gene assigned. KEGG R01229.
- ATP + 2-(formamido)-N1-(5-phosphoribosyl)acetamidine <=> phosphate + ADP + 5-amino-1-(5-phospho-D-ribosyl)imidazole in the default. BR126 (EC 6.3.3.1), no gene assigned. KEGG R04208.
- 5-amino-1-(5-phospho-D-ribosyl)imidazole-4-carboxylate <=> 5-amino-1-(5-phospho-D-ribosyl)imidazole + CO2 in the default. BR282 (EC 4.1.1.21), no gene assigned. KEGG R04209.
- HCO3- + ATP + 5-amino-1-(5-phospho-D-ribosyl)imidazole + H+ <=> phosphate + 5-carboxyamino-1-(5-phospho-D-ribosyl)imidazole + ADP in the default. BR48708 (EC 6.3.4.18), no gene assigned. KEGG R07404.
- 5-carboxyamino-1-(5-phospho-D-ribosyl)imidazole <=> 5-amino-1-(5-phospho-D-ribosyl)imidazole-4-carboxylate in the default. BR48707 (EC 5.4.99.18), no gene assigned. KEGG R07405.
- L-aspartate + 5-amino-1-(5-phospho-D-ribosyl)imidazole-4-carboxylate + ATP <=> phosphate + ADP + (S)-2-[5-amino-1-(5-phospho-D-ribosyl)imidazole-4-carboxamido]succinate in the default. BR122 (EC 6.3.2.6), no gene assigned. KEGG R04591.
- (S)-2-[5-amino-1-(5-phospho-D-ribosyl)imidazole-4-carboxamido]succinate <=> 5-aminoimidazole-4-carboxamide ribonucleotide + fumarate in the default. BR12741 (EC 4.3.2.2), no gene assigned. KEGG R04559.
- adenylosuccinate <=> fumarate + AMP in the default. BR3432 (EC 4.3.2.2), no gene assigned. KEGG R01083.
- dATP + thioredoxin <=> ATP + thioredoxin disulfide in the default. NODE_4549 (EC 1.17.4.2), no gene assigned.
- ADP + thioredoxin <=> H2O + dADP + thioredoxin disulfide in the default. BS287791 (EC 1.17.4.1, 1.17.4.2), no gene assigned. KEGG R02017.
- ATP + dADP <=> ADP + dATP in the default. BS358239 (EC 2.7.4.6), no gene assigned. KEGG R01137.
- ATP + formate <=> H2O + dATP + CO2 in the default. BS439175 (EC 1.1.98.6), no gene assigned.
- ATP + acetate <=> ADP + acetyl phosphate in the default. BR47820 (EC 2.1.2.2, 2.7.2.1, 2.7.2.15, 2.7.2.18, 2.7.2.6, 2.7.2.7), no gene assigned. KEGG R00315.
- H2O + 2'-deoxyadenosine <=> NH3 + deoxyinosine in the default. BS141041 (EC 3.5.4.17, 3.5.4.18, 3.5.4.3, 3.5.4.4), no gene assigned. KEGG R02556.
- alpha-D-ribose 1,5-bisphosphate <=> D-ribulose 1,5-bisphosphate in the default. BR50764 (EC 5.3.1.29), no gene assigned.
- 2 3-phospho-D-glycerate + 2 H+ <=> D-ribulose 1,5-bisphosphate + H2O + CO2 in the default. BR297 (EC 4.1.1.39), no gene assigned. KEGG R00024.
- H2O + AMP <=> IMP + NH3 in the default. BR22743 (EC 2.7.11.31, 3.5.4.17, 3.5.4.18, 3.5.4.3, 3.5.4.4, 3.5.4.6, 3.5.4.7), no gene assigned. KEGG R00181.
- L-aspartate + IMP + GTP <=> GDP + phosphate + adenylosuccinate in the default. BR141 (EC 6.3.4.4), no gene assigned. KEGG R01135.
- IMP + phosphate <=> Inosine in the default. NODE_4480 (EC 3.1.3.5), no gene assigned.
- H2O + adenosine <=> NH3 + Inosine in the default. BR22741 (EC 3.5.4.15, 3.5.4.17, 3.5.4.18, 3.5.4.3, 3.5.4.31, 3.5.4.4, 3.5.4.6, 3.5.4.7), no gene assigned. KEGG R01560.
- ATP + Inosine <=> IMP + ADP in the default. BR47800 (EC 2.7.1.145, 2.7.1.20, 2.7.1.73, 2.7.1.76, 2.7.1.77), no gene assigned. KEGG R01131.
- IMP + H2O + NAD+ <=> NADH + XMP + H+ in the default. BR33666 (EC 1.1.1.205), no gene assigned. KEGG R01130.
- AMP + ATP <=> 2 ADP in the default. BR47850 (EC 1.13.12.7, 2.7.1.20, 2.7.4.10, 2.7.4.11, 2.7.4.14, 2.7.4.3, 2.7.4.31, 2.7.4.8, 2.7.4.9), no gene assigned. KEGG R00127.
- purine + H2O + NAD+ <=> NADH + 8-hydroxypurine + H+ in the default. BS359321 (EC 1.17.1.4), no gene assigned.
- GTP <=> cGMP + diphosphate in the default. BR3451 (EC 4.6.1.1, 4.6.1.2), no gene assigned. KEGG R00434.
- NADP+ + 5,10-methylenetetrahydrofolate <=> 5,10-methenyltetrahydrofolate + NADPH + H+ in the default. BR36902 (EC 1.5.1.15, 1.5.1.5, 3.5.4.9), no gene assigned.
- 5-formimidoyltetrahydrofolate <=> 5,10-methenyltetrahydrofolate + NH3 in the default. BR3426 (EC 4.3.1.4), no gene assigned. KEGG R02302.
- H2O + P1,P4-bis(5'-adenosyl) tetraphosphate <=> 2 ADP in the default. BR26123 (EC 3.6.1.41), no gene assigned. KEGG R00125.
- ADP + GTP <=> GDP + ATP in the default. BS358258 (EC 2.7.4.6, 2.7.4.8), no gene assigned. KEGG R00330.
- H2O + AMP <=> phosphate + adenosine in the default. BS399878 (EC 3.1.3.1, 3.1.3.10, 3.1.3.102, 3.1.3.104, 3.1.3.2, 3.1.3.26, 3.1.3.5, 3.1.3.6, 3.1.3.8, 3.1.3.89, 3.1.3.99, 3.6.1.11, 3.6.1.22, 3.6.1.45, 3.6.1.5, 3.6.1.9, 5.6.1.7), no gene assigned. KEGG R00183.
- ATP + adenosine <=> ADP + AMP in the default. BR47760 (EC 2.7.1.145, 2.7.1.20, 2.7.1.74, 2.7.1.76), no gene assigned. KEGG R00185.